AGORA2 Campylobacter jejuni subsp jejuni CF93 6: Fatty acid biosynthesis
Organism: Campylobacter jejuni subsp jejuni CF93 6
3 reactions and 1 gene.

- 3-Hydroxy-OPC4-CoA + NAD+ ⇌ 3-Oxo-OPC4-CoA + H+ + NADH in the cytosol. 3-Hydroxy-OPC4-CoA :NAD+ Oxidoreductase, encoded by WP_004297686.1.
- 3-Hydroxy-OPC6-CoA + NAD+ ⇌ 3-Oxo-OPC6-CoA + H+ + NADH in the cytosol. 3-Hydroxy-OPC6-CoA:NAD+ Oxidoreductase, encoded by WP_004297686.1.
- 3-Hydroxy-OPC8-CoA + NAD+ ⇌ 3-Oxo-OPC8-CoA + H+ + NADH in the cytosol. 3-Hydroxy-OPC8-CoA:NAD+ Oxidoreductase, encoded by WP_004297686.1.